Organism: Bos taurus
Category: Metabolic

Summary:
A triglyceride (TG, triacylglycerol, TAG, or triacylglyceride) is an ester derived from glycerol and three fatty acids. Triglycerides are the main constituents of body fat in humans and other animals, as well as vegetable fat. They are also present in the blood to enable the bidirectional transference of adipose fat and blood glucose from the liver, and are a major component of human skin oils (Wikipedia). De novo biosynthesis of triglycerides is also known as the phosphatidic acid pathway, and it is mainly associated with the liver and adipose tissue. All membrane-localized enzymes are coloured dark green in the image. First, dihydroxyacetone phosphate (or glycerone phosphate) from glycolysis is used by the cytosolic enzyme glycerol-3-phosphate dehydrogenase [NAD(+)] to synthesize sn-glycerol 3-phosphate. Second, the mitochondrial outer membrane enzyme glycerol-3-phosphate acyltransferase esterifies an acyl-group to the sn-1 position of sn-glycerol 3-phosphate to form 1-acyl-sn-glycerol 3-phosphate (lysophosphatidic acid or LPA). The next three steps are localized to the endoplasmic reticulum membrane. The enzyme 1-acyl-sn-glycerol-3-phosphate acyltransferase converts LPA into phosphatidic acid (1,2-diacyl-sn-glycerol 3-phosphate) by esterifying an acyl-group to the sn-2 position of the glycerol backbone. Next, magnesium-dependent phosphatidate phosphatase catalyzes the conversion of phosphatidic acid into diacylglycerol. Last, the enzyme diacylglycerol O-acyltransferase synthesizes triacylglycerol from diacylglycerol and a fatty acyl-CoA.

Reactions and transport:
1. NADH + Dihydroxyacetone phosphate + Hydrogen Ion => NAD + Glycerol 3-phosphate; enzyme: Glycerol-3-phosphate dehydrogenase [NAD(+)], cytoplasmic (GPD1)
2. Isoheneicosanoyl-CoA + Glycerol 3-phosphate => Coenzyme A + LPA(i-21:0/0:0); enzyme: Dihydroxyacetone phosphate acyltransferase (GNPAT)
3. Transport: LPA(i-21:0/0:0) [Mitochondrial Outer Membrane] => LPA(i-21:0/0:0) [Endoplasmic Reticulum Membrane]
4. Isododecanoyl-CoA + LPA(i-21:0/0:0) => Coenzyme A + PA(i-21:0/i-12:0); enzyme: 1-acyl-sn-glycerol-3-phosphate acyltransferase alpha (AGPAT1)
5. Water + PA(i-21:0/i-12:0) => DG(i-21:0/i-12:0/0:0) + Phosphate; enzyme: Lipin 1 (LPIN1)
6. DG(i-21:0/i-12:0/0:0) + Isodocosanoyl-CoA => Coenzyme A + TG(i-21:0/i-12:0/i-22:0); enzyme: Diacylglycerol O-acyltransferase 1 (DGAT1)

Linked pathways:
Glycolysis via Dihydroxyacetone phosphate

Proteins:
Glycerol-3-phosphate dehydrogenase [NAD(+)], cytoplasmic (GPD1, Q5EA88); Dihydroxyacetone phosphate acyltransferase (GNPAT, A4IF87); Lipin 1 (LPIN1, E1BPE8); Diacylglycerol O-acyltransferase 1 (DGAT1, Q8MK44); 1-acyl-sn-glycerol-3-phosphate acyltransferase alpha (AGPAT1, Q95JH2)

Metabolites:
Coenzyme A; DG(i-21:0/i-12:0/0:0); Dihydroxyacetone phosphate; Glycerol 3-phosphate; Hydrogen Ion; Isodocosanoyl-CoA; Isododecanoyl-CoA; Isoheneicosanoyl-CoA; LPA(i-21:0/0:0); NAD; NADH; PA(i-21:0/i-12:0); Phosphate; TG(i-21:0/i-12:0/i-22:0); Water

Pathway: De Novo Triacylglycerol Biosynthesis TG(i-21:0/i-12:0/i-22:0) (SMP0111428, PW112471)